1262788.0 (lanl/friendlyNets): D-Glutamine and D-glutamate metabolism
Organism: Clostridium sp. CAG:269
3 reactions and 3 genes.
The model file names no subsystems; reactions are grouped by the subsystem or pathway that their identifiers have in BiGG, VMH, KEGG or MetaCyc, so a group may be only a fragment of its pathway.

1. UDP-N-acetylmuramate:L-alanine ligase (ADP-forming) (rxn02286_c0), EC 6.3.2.8
   UDP-MurNAc + ATP + L-Alanine => UDP-N-acetylmuramoyl-L-alanine + ADP + Phosphate + H+  (cytosol)
   Genes: CDE54793.1

2. UDP-N-acetylmuramoyl-L-alanine:D-glutamate ligase(ADP-forming) (rxn02008_c0), EC 6.3.2.9
   D-Glutamate + ATP + UDP-N-acetylmuramoyl-L-alanine => ADP + Phosphate + H+ + UDP-N-acetylmuramoyl-L-alanyl-D-glutamate  (cytosol)
   Genes: CDE55486.1

3. glutamate racemase (rxn00193_c0), EC 5.1.1.3
   L-Glutamate <=> D-Glutamate  (cytosol)
   Genes: CDE53900.1